A KEGG organism pathway
Organism: Serratia sp. MYb239 (Prokaryotes > Bacteria > Enterobacteria > Serratia)
Derived from the reference map by orthology, which does not show that the pathway is active here.

## Reaction sequence 1
1) Nitrate => Nitrite. Nitrite + Acceptor + H2O <=> Nitrate + Reduced acceptor (R00798, EC 1.7.99.-). Catalysed by nitrate reductase / nitrite oxidoreductase, alpha subunit: CLM71_13815, CLM71_20915; nitrate reductase / nitrite oxidoreductase, beta subunit: narH (CLM71_13810), narH (CLM71_20920); assimilatory nitrate reductase catalytic subunit: CLM71_13900; nitrate reductase gamma subunit: narI (CLM71_13800), narI (CLM71_20930); nitrate reductase (cytochrome): CLM71_17245; nitrate reductase (cytochrome), electron transfer subunit: napB (CLM71_17230). Alternatively: Nitrate + Hydroquinone <=> Nitrite + Quinone + H2O (R09497, EC 1.7.5.1). Catalysed by nitrate reductase / nitrite oxidoreductase, alpha subunit: CLM71_13815, CLM71_20915; nitrate reductase / nitrite oxidoreductase, beta subunit: narH; nitrate reductase gamma subunit: narI. Alternatively: 2 Ferrocytochrome + Nitrate <=> 2 Ferricytochrome + Nitrite + H2O (R03071, EC 1.9.6.1). Catalysed by nitrate reductase (cytochrome): CLM71_17245.
2) Nitrite => Ammonia. Ammonia + 3 NAD+ + 2 H2O <=> Nitrite + 3 NADH + 3 H+ (R00787, EC 1.7.1.15, 1.7.1.4). Catalysed by nitrite reductase [NAD(P)H]: nirD (CLM71_13905); nitrite reductase (NADH) large subunit: CLM71_22200; nitrite reductase (NADH) small subunit: nirD (CLM71_22205).

This pathway is Nitrogen cycle - Serratia sp. MYb239.
KEGG pathway serm01310
Class: Pathway map

## Modules complete in this genome
- Assimilatory nitrate reduction, nitrate => ammonia (M00531)
- Dissimilatory nitrate reduction, nitrate => ammonia (M00530)
